Lactobacillus plantarum strain MHO2.4 (Tjmoutinho/Lactobacillus): Pyruvate metabolism
Organism: Lactiplantibacillus plantarum
9 reactions and 18 genes.
The model file names no subsystems; reactions are grouped by the subsystem or pathway that their identifiers have in BiGG, VMH, KEGG or MetaCyc, so a group may be only a fragment of its pathway.

1. (R)-Lactate:ferricytochrome-c 2-oxidoreductase, EC 1.1.2.4
   2 Cytochrome c3+ + D-Lactate ⇌ Pyruvate + 2 H+ + 2 Cytochrome c2+  (cytosol)
   Genes: 1590_._336_._peg_._1885 or 1590_._336_._peg_._948

2. Pyruvate:oxygen 2-oxidoreductase (phosphorylating), EC 1.2.3.3
   O2 + Phosphate + Pyruvate + H+ → CO2 + H2O2 + Acetylphosphate  (cytosol)
   Genes: 1590_._336_._peg_._1117 or 1590_._336_._peg_._1683 or 1590_._336_._peg_._1685 or 1590_._336_._peg_._966 or 1590_._336_._peg_._968

3. ATP:pyruvate,water phosphotransferase, EC 2.7.9.2
   H2O + ATP + Pyruvate → Phosphate + AMP + Phosphoenolpyruvate + 3 H+  (cytosol)
   Genes: 1590_._336_._peg_._1761

4. (R)-Lactate:NAD+ oxidoreductase, EC 1.1.1.28
   NAD + D-Lactate ⇌ NADH + Pyruvate + H+  (cytosol)
   Genes: (1590_._336_._peg_._1885 or 1590_._336_._peg_._948) or (1590_._336_._peg_._1885 or 1590_._336_._peg_._948)

5. (S)-Lactate:ferricytochrome-c 2-oxidoreductase, EC 1.1.2.3
   2 Cytochrome c3+ + L-Lactate ⇌ Pyruvate + 2 H+ + 2 Cytochrome c2+  (cytosol)
   Genes: 1590_._336_._peg_._2175 or 1590_._336_._peg_._2265 or 1590_._336_._peg_._2416 or 1590_._336_._peg_._2978 or 1590_._336_._peg_._757

6. Acetyl-CoA:formate C-acetyltransferase, EC 2.3.1.54
   Acetyl-CoA + Formate ⇌ CoA + Pyruvate  (cytosol)
   Genes: 1590_._336_._peg_._3105 or 1590_._336_._peg_._3104

7. oxaloacetate carboxy-lyase (pyruvate-forming), EC 1.1.1.38, 1.1.1.40, 4.1.1.112
   Oxaloacetate + H+ → CO2 + Pyruvate  (cytosol)
   Genes: 1590_._336_._peg_._89

8. (S)-malate:NAD+ oxidoreductase (decarboxylating), EC 1.1.1.38, 1.1.1.39
   NAD + L-Malate → NADH + CO2 + Pyruvate  (cytosol)
   Genes: 1590_._336_._peg_._738

9. (S)-Malate:NADP+ oxidoreductase(oxaloacetate-decarboxylating), EC 1.1.1.40
   NADP + L-Malate → NADPH + CO2 + Pyruvate  (cytosol)
   Genes: 1590_._336_._peg_._754